iECW_1372 (Elkiscoming/network-science): 4 hydroxyphenylacetate catabolism
Organism: an organism or community that the file does not name
9 reactions and 8 genes.

- O2 + H+ + 4-Hydroxyphenylacetate + NADH -> H2O + 3-4-Dihydroxyphenylacetate + NAD+ in the cytosol. 4 hydroxyphenylacetate 3 monooxygenase nadh (EC 1.14.14.9), encoded by thiM [ECW_m2305] or thiD [ECW_m2304].
- 3-4-Dihydroxyphenylacetate + O2 -> 2-Hydroxy-5-carboxymethylmuconate-Semialdehyde + H+ in the cytosol. 3 4 dihydroxyphenylacetate 2 3 dioxygenase (EC 1.13.11.15), encoded by fbaB [ECW_m2298].
- H2O + 2-Hydroxy-5-carboxymethylmuconate-Semialdehyde + NAD+ -> 2 H+ + NADH + 5-Carboxymethyl-2-hydroxymuconate in the cytosol. 4 carboxy 2 hydroxymuconate 6 semialdehyde dehydrogenase (EC 1.1.1.312, 1.2.1.60), encoded by gatY [ECW_m2297].
- 5-Carboxymethyl-2-hydroxymuconate -> 5-Carboxy-2-oxohept-3-enedioate in the cytosol. 5 carboxymethyl 2 hydroxymuconate delta isomerase (EC 5.3.3.10), encoded by yegT [ECW_m2299].
- 5-Carboxy-2-oxohept-3-enedioate + H+ -> CO2 + 2-Hydroxyhepta-2-4-dienedioate in the cytosol. 5 carboxy 2 oxohept 3 enedioate decarboxylation, encoded by gatZ [ECW_m2296].
- H2O + 2-Hydroxyhepta-2-4-dienedioate -> 4-Hydroxy-2-ketopimelate in the cytosol. 2hh24dd hydratase, encoded by yegU [ECW_m2300].
- 4-Hydroxy-2-ketopimelate -> Pyruvate + Succinic semialdehyde in the cytosol. 4h2kpi Lyase (EC 4.1.2.52), encoded by yegV [ECW_m2301].
- O2 + FADH2 + 4-Hydroxyphenylacetate -> H2O + 3-4-Dihydroxyphenylacetate + FAD in the cytosol. 4 hydroxyphenylacetate 3 monooxygenase FADH2 (EC 1.14.14.9), encoded by thiD [ECW_m2304].
- NADH + H+ + FAD -> NAD+ + FADH2 in the cytosol. FAD reductase (EC 1.5.1.36, 1.5.1.37, 1.5.1.45), encoded by thiM [ECW_m2305].

Genes: gatY, fbaB, gatZ, thiM, thiD, yegT, yegV, yegU